Methionine and cysteine metabolism in Enterococcus faecalis HH22
Subsystem of AGORA2 Enterococcus faecalis HH22, a genome-scale metabolic model of Enterococcus faecalis HH22, version 2.01. It holds 11 reactions and 16 genes.

1. S-adenosylhomocysteine nucleosidase reversible, EC 3.2.2.9
   S-Adenosyl-L-homocysteine + H2O <-> Adenine + S-Ribosyl-L-homocysteine  (cytosol)
   Genes: UKU_RS18415 and UKU_RS18415

2. S-ribosylhomocysteine cleavage enzyme, EC 4.4.1.21
   S-Ribosyl-L-homocysteine -> 4,5-dihydroxy-2,3-pentanedione + L-homocysteine  (cytosol)
   Genes: UKU_RS11880

3. Cystathionine Beta-Synthase, EC 4.2.1.22
   L-homocysteine + L-serine -> L-cystathionine + H2O  (cytosol)
   Genes: 491075.3.2591_8.peg or 491075.3.416_5.peg

4. Cystathionine G-Lyase, EC 4.4.1.1
   L-cystathionine + H2O -> 2-Oxobutanoate + L-cysteine + Ammonium  (cytosol)
   Genes: UKU_RS07700

5. Cysteine Desulfhydrase, EC 4.4.1.1
   L-cysteine + H2O -> Hydrogen sulfide + Ammonium + Pyruvate  (cytosol)
   Genes: UKU_RS07700 or (UKU_RS07015 or UKU_RS19085)

6. cysteine synthase, EC 2.5.1.47
   O-Acetyl-L-serine + Hydrogen sulfide -> Acetate + L-cysteine + H+  (cytosol)
   Genes: 491075.3.2591_8.peg or 491075.3.416_5.peg

7. cysteine synthase (Thiosulfate), EC 2.5.1.47
   O-Acetyl-L-serine + Reduced thioredoxin + thiosulfate(2-) <-> Acetate + L-cysteine + H+ + Sulfite + Oxidized thioredoxin  (cytosol)
   Genes: UKU_RS13855

8. L-methionine-S-oxide reductase, reversible, EC 1.8.4.13, 1.8.4.14
   L-Methionine Sulfoxide + Reduced thioredoxin <-> H2O + L-methionine + Oxidized thioredoxin  (cytosol)
   Genes: UKU_RS14310

9. Methionine Adenosyltransferase, EC 2.5.1.6
   ATP + H2O + L-methionine -> S-Adenosyl-L-methionine + phosphate + Diphosphate  (cytosol)
   Genes: UKU_RS09915

10. Serine acetyltransferase (EC 2.3.1.30)
   Acetyl-CoA + L-serine -> O-Acetyl-L-serine + CoA  (cytosol)
   Genes: 491075.3.2346_1.peg or 491075.3.722_3.peg

11. L-Serine Ammonia-Lyase Ec:4.3.1.17
   L-serine -> Ammonium + Pyruvate  (cytosol)
   Genes: (UKU_RS04480 or UKU_RS18530) and (UKU_RS18535 or UKU_RS04485)

Genes: UKU_RS18415, UKU_RS07700, UKU_RS07015, UKU_RS19085, 491075.3.2591_8.peg, 491075.3.416_5.peg, UKU_RS13855, UKU_RS09915, UKU_RS14310, UKU_RS11880, 491075.3.2346_1.peg, 491075.3.722_3.peg, UKU_RS04480, UKU_RS18530, UKU_RS18535, UKU_RS04485